380_genome (pavan-kumar-s/community_modelling): retinoate biosynthesis I
Organism: an organism or community that the file does not name
3 reactions and 5 genes.

1. Retinol:NAD+ oxidoreductase (rxn01530_c0), EC 1.1.1.1
   NAD + Retinol <=> H+ + NADH + Retinal  (cytosol)
   Genes: NODE_16_11568_10426 or NODE_3_194775_195821 or NODE_5_193755_192700 or NODE_6_270223_272793

2. retinal:NAD+ oxidoreductase (rxn01529_c0), EC 1.2.1.36
   H2O + NAD + Retinal <=> 2 H+ + NADH + Tretin M  (cytosol)
   Genes: NODE_12_46181_47563

3. retinal:NAD+ oxidoreductase (rxn11896_c0), EC 1.2.1.36
   H2O + NAD + 9-cis-Retinal <=> 2 H+ + NADH + 9-cis-Retinoic acid  (cytosol)
   Genes: NODE_12_46181_47563